One subsystem of output_orthofinder_from_HS (PaulineGHG/aucomana), a genome-scale metabolic model of an organism or community that the file does not name: 4 reactions and 9 genes.

1. UDP-sugar hydrolase/5'-nucleotidase
   GMP + H2O → guanosine + phosphate  (cytosol)
   Genes: (EC042_2938) or (EC042_0520) or (EC042_4870) or (EC042_2532)

2. purine nucleoside phosphorylase
   guanosine + phosphate ⇌ guanine + α-D-ribose-1-phosphate  (cytosol)
   Genes: EC042_4881

3. guanine deaminase
   H+ + H2O + guanine → ammonium + xanthine  (cytosol)
   Genes: EC042_3095

4. xanthine dehydrogenase
   xanthine + H2O + NAD+ ⇌ urate + NADH + H+  (cytosol)
   Genes: (EC042_3077) or (EC042_3078) or (EC042_3079)

Subsystem: guanosine nucleotides degradation III